Deinococcus radiodurans R1 SEED model (ModelSEED/ProjectNotebooks): genome-scale metabolic model of Deinococcus radiodurans R1 = ATCC 13939 = DSM 20539
File Deinococcus radiodurans R1.xml in the GitHub repository ModelSEED/ProjectNotebooks.

The model has 1070 reactions, 1043 metabolites and 640 genes. Metabolites by compartment: cytosol 898, extracellular 145.

Subsystems (reactions, genes):
- Reactions with no subsystem: 517, 323
- Exchange and demand reactions: 73, 0
- Fatty Acid Biosynthesis FASII: 33, 15
- pyrimidine conversions: 31, 17
- Purine conversions: 28, 16
- Folate Biosynthesis: 19, 12
- TCA Cycle: 14, 14
- Branched-Chain Amino Acid Biosynthesis: 13, 9
- Methionine Biosynthesis: 12, 11
- De Novo Purine Biosynthesis: 11, 13
- Heme and Siroheme Biosynthesis: 11, 10
- Lysine biosynthesis AAA pathway 2: 10, 9
- Mevalonate Branch of Isoprenoid Biosynthesis: 10, 8
- Coenzyme A Biosynthesis: 10, 8
- Histidine Biosynthesis: 9, 9
- Coenzyme B12 biosynthesis: 9, 6
- Tryptophan synthesis: 9, 8
- Isoleucine degradation: 9, 20
- Arginine Biosynthesis: 8, 10
- Riboflavin, FMN and FAD metabolism: 8, 5
- NAD and NADP cofactor biosynthesis global: 7, 9
- Common Pathway For Synthesis of Aromatic Compounds (DAHP synthase to chorismate): 7, 9
- Pyridoxin (Vitamin B6) Biosynthesis: 7, 5
- Deoxyribose and Deoxynucleoside Catabolism: 7, 6
- Leucine Degradation and HMG-CoA Metabolism: 7, 7
- Cobalamin synthesis: 6, 7
- n-Phenylalkanoic acid degradation: 6, 6
- Pterin biosynthesis: 6, 2
- Inorganic Sulfur Assimilation: 6, 5
- Glycerol and Glycerol-3-phosphate Uptake and Utilization: 6, 6
- Formaldehyde assimilation: Ribulose monophosphate pathway: 6, 5
- Pentose phosphate pathway: 5, 6
- Pyruvate metabolism II: acetyl-CoA, acetogenesis from pyruvate: 5, 6
- Glutamine, Glutamate, Aspartate and Asparagine Biosynthesis: 5, 8
- Valine degradation: 5, 10
- Proline Synthesis: 5, 5
- MLST: 5, 8
- Threonine degradation: 4, 4
- Acetyl-CoA fermentation to Butyrate: 4, 8
- Sialic Acid Metabolism: 4, 3
- Glycolysis and Gluconeogenesis: 4, 4
- Threonine and Homoserine Biosynthesis: 4, 4
- Polyamine Metabolism: 4, 4
- Pyruvate metabolism I: anaplerotic reactions, PEP: 4, 5
- Histidine Degradation: 4, 4
- Thiamin biosynthesis: 4, 3
- Aromatic amino acid degradation: 4, 4
- Butanol Biosynthesis: 3, 9
- Chitin and N-acetylglucosamine utilization: 3, 3
- Pyruvate Alanine Serine Interconversions: 3, 4
- Alanine biosynthesis: 3, 3
- One-carbon metabolism by tetrahydropterines: 3, 3
- Isoprenoid Biosynthesis: 3, 2
- Proline, 4-hydroxyproline uptake and utilization: 3, 3
- Ubiquinone Biosynthesis: 3, 4
- Fermentations: Mixed acid: 2, 2
- Protocatechuate branch of beta-ketoadipate pathway: 2, 3
- dTDP-rhamnose synthesis: 2, 2
- D-ribose utilization: 2, 3
- Carotenoids: 2, 1
- Entner-Doudoroff Pathway: 2, 2
- Arginine and Ornithine Degradation: 2, 3
- Glycine cleavage system: 2, 3
- Methylcitrate cycle: 2, 2
- Catechol branch of beta-ketoadipate pathway: 2, 2
- Serine-glyoxylate cycle: 2, 2
- Glyoxylate bypass: 2, 7
- CMP-N-acetylneuraminate Biosynthesis: 1, 1
- Teichoic and lipoteichoic acids biosynthesis: 1, 1
- Dihydroxyacetone kinases: 1, 2
- Trehalose Biosynthesis: 1, 1
- Sucrose Metabolism: 1, 1
- Methicillin resistance in Staphylococci: 1, 1
- Lysine degradation: 1, 1
- D-Tagatose and Galactitol Utilization: 1, 2
- Fructose utilization: 1, 1
- Serine Biosynthesis: 1, 2
- LOS core oligosaccharide biosynthesis: 1, 1
- Threonine anaerobic catabolism gene cluster: 1, 1
- N-linked Glycosylation in Bacteria: 1, 1
- Protein Acetylation and Deacetylation in Bacteria: 1, 2
- Maltose and Maltodextrin Utilization: 1, 1
- Protection from Reactive Oxygen Species: 1, 3
- Phenylalanine synthesis: 1, 1
- D-galactarate, D-glucarate and D-glycerate catabolism: 1, 1
- D-gluconate and ketogluconates metabolism: 1, 1
- Glycolate, glyoxylate interconversions: 1, 2
- Glycerolipid and Glycerophospholipid Metabolism in Bacteria: 1, 1
- Lysine Biosynthesis DAP Pathway: 1, 1
- Mannose Metabolism: 1, 1
- Sucrose utilization: 1, 1
- Hexitol degradation: 1, 1
- Calvin-Benson cycle: 1, 1
- Propanediol utilization: 1, 1
- Menaquinone and Phylloquinone Biosynthesis: 1, 1
- tRNA processing: 1, 4
- Glu-tRNA(Gln) transamidation: 1, 1
- Terminal cytochrome C oxidases: 1, 2
- Chorismate Synthesis: 1, 1
- tRNA modification Archaea Henri: 1, 1
- Propionyl-CoA to Succinyl-CoA Module: 1, 3
- Biotin biosynthesis: 1, 1
- Transport of Nickel and Cobalt: 1, 2
- Glyoxylate Synthesis: 1, 1

Biomass reaction Biomass: 40 H2O + 40 ATP + 3.5966e-06 NAD + 3.21316e-06 NADP + 3.11643e-06 CoA + 1.35281e-05 PPi + 3.04081e-06 FAD + 9.67867e-06 Pyridoxal phosphate + 5.9673e-06 S-Adenosyl-L-methionine + 6.88137e-06 AMP + 3.87777e-06 Heme + 4.329e-05 Mn2+ + 5.39898e-06 GDP + 3.663e-05 Zn2+ + 4.57875e-06 GTP + 7.39426e-06 CMP + 2.48016e-05 Sulfate + 4.96032e-06 CTP + 5.62873e-06 TPP + 3.77929e-05 Cu2+ + 5.95238e-05 Ca2+ + 5.37461e-06 Tetrahydrofolate + 5.93754e-06 CDP + 6.80272e-05 Cl- + 2.6455e-05 Putrescine + 6.57722e-06 GMP + 4.03551e-05 Co2+ + 1.50789e-06 Calomide + 5.0551e-06 10-Formyltetrahydrofolate + 6.10501e-05 K+ + 6.33232e-06 Riboflavin + 9.92063e-05 Mg + 1.60875e-05 Spermidine + 5.20996e-06 5-Methyltetrahydrofolate + 6.76407e-05 Bactoprenyl diphosphate + 4.2517e-05 Fe2+ + 4.2517e-05 fe3 + 0.025 DNA + 0.05 mRNA + 0.5 Protein + 6.66933e-06 ACP + 1.49844e-05 core oligosaccharide lipid A + 3.27955e-06 Ubiquinone-8 + 3.15338e-05 Peptidoglycan polymer (n subunits) => 40 ADP + 40 Phosphate + 40 H+ + 1.50789e-06 Dimethylbenzimidazole + 1.50789e-06 Cobinamide + Biomass + 6.66933e-06 apo-ACP + 3.15338e-05 Peptidoglycan polymer (n-1 subunits)